Methylglyoxal Metabolism in an organism or community that the file does not name
Subsystem of SRR9220469.asm1 (Gibbons-Lab/2021_microbiome_course_data), a genome-scale metabolic model of an organism or community that the file does not name. It holds 4 reactions and 6 genes.
The model file names no subsystems; reactions are grouped by the subsystem or pathway that their identifiers have in BiGG, VMH, KEGG or MetaCyc, so a group may be only a fragment of its pathway.

reaction | equation | compartment | EC | gene rule | PMID
MGSA: Methylglyoxal synthase | Dihydroxyacetone phosphate => Methylglyoxal + Phosphate | cytosol | 4.2.3.3 | k141_19_309 (can also be spontaneous) | -
ALR2: Aldose reductase (methylglyoxal) | H+ + Methylglyoxal + Nicotinamide adenine dinucleotide phosphate - reduced => Acetol cytosol + Nicotinamide adenine dinucleotide phosphate | cytosol | 1.1.1.- | k141_17_5 or k141_19_162 or k141_1_188 or k141_1_484 | -
LALDO2x: D-Lactaldehyde:NAD+ 1-oxidoreductase | H+ + Methylglyoxal + Nicotinamide adenine dinucleotide - reduced => D-Lactaldehyde + Nicotinamide adenine dinucleotide | cytosol | 1.1.1.78, 1.1.1.79 | k141_17_5 | -
LCARR: Lacaldehyde reductase (R-propane-1,2-diol forming) | H+ + D-Lactaldehyde + Nicotinamide adenine dinucleotide - reduced <=> (R)-Propane-1,2-diol + Nicotinamide adenine dinucleotide | cytosol | 1.1.1.77 | k141_17_5 or k141_19_350 | -

Genes: k141_17_5, k141_19_162, k141_1_188, k141_1_484, k141_19_350, k141_19_309